One subsystem of The Consensus Genome-Scale Metabolic Model of Yeast (hongzhonglu/digital_cell_course), a genome-scale metabolic model of Saccharomyces cerevisiae S288C: 9 reactions and 8 genes.

reaction | equation | compartment | EC | gene rule | PMID
N-acteylglutamate synthase | acetyl-CoA + L-glutamate ⇌ CoA + H+ + N-acetyl-L-glutamate | mitochondrion | 2.3.1.1, 2.3.1.35 | ARG2 [YJL071W] or ARG7 [YMR062C] | -
acetylglutamate kinase | ATP + N-acetyl-L-glutamate → ADP + N-acetyl-L-gamma-glutamyl phosphate | mitochondrion | 1.2.1.38, 2.7.2.8 | ARG56 [YER069W] | -
N-acetyl-g-glutamyl-phosphate reductase | H+ + N-acetyl-L-gamma-glutamyl phosphate + NADPH → 2-acetamido-5-oxopentanoate + NADP(+) + phosphate | mitochondrion | 1.2.1.38, 2.7.2.8 | ARG56 [YER069W] | -
acteylornithine transaminase | 2-acetamido-5-oxopentanoate + L-glutamate → 2-oxoglutarate + N(2)-acetyl-L-ornithine | mitochondrion | 2.6.1.11 | ARG8 [YOL140W] | -
ornithine transacetylase | L-glutamate + N(2)-acetyl-L-ornithine → N-acetyl-L-glutamate + ornithine | mitochondrion | 2.3.1.1, 2.3.1.35 | ARG7 [YMR062C] | -
arginase | H2O + L-arginine → ornithine + urea | cytoplasm | 3.5.3.1 | CAR1 [YPL111W] | -
ornithine carbamoyltransferase | carbamoyl phosphate + ornithine → H+ + L-citrulline + phosphate | cytoplasm | 2.1.3.3 | ARG3 [YJL088W] | -
argininosuccinate synthase | ATP + L-aspartate + L-citrulline ⇌ (N(omega)-L-arginino)succinic acid + AMP + diphosphate + H+ | cytoplasm | 6.3.4.5 | ARG1 [YOL058W] | 35347
argininosuccinate lyase | (N(omega)-L-arginino)succinic acid ⇌ fumarate + L-arginine | cytoplasm | 4.3.2.1 | ARG4 [YHR018C] | -

Subsystem: Arginine biosynthesis